One subsystem of 657310.3 (emmamglass/PATHGENN), a genome-scale metabolic model of Enterococcus faecalis: 21 reactions and 6 genes.
The model file names no subsystems; reactions are grouped by the subsystem or pathway that their identifiers have in BiGG, VMH, KEGG or MetaCyc, so a group may be only a fragment of its pathway.
Gene identifiers with a prefix, such as pkb:B4V02_20495, appear to be sequence matches in KEGG and can belong to other species.

- 1,2-Dihydronaphthalene-1,2-diol + NADP -> 1,2-Naphthalenediol + NADPH + H+ in the cytosol. 1,2-Dihydronaphthalene-1,2-diol dehydrogenase (EC 1.3.1.20), encoded by pkb:B4V02_20495 or pta:HPL003_12505.
- Chloral hydrate + NADH + H+ <-> Trichloroethanol + H2O + NAD in the cytosol. Trichloroethanol:NAD+ oxidoreductase (EC 1.1.1.1), encoded by ene:ENT_01630 or btk:BT9727_3273.
- 2,3-Epoxyaflatoxin B1 + GSH <-> Aflatoxin B1exo-8,9-epoxide-GSH in the cytosol. glutathione-S-transferase (EC 2.5.1.18), encoded by sas:SAS0873 or abs:AZOBR_p1130155.
- 2,2-Dichlorooxirane + GSH <-> 2-(S-Glutathionyl)acetyl chloride + H+ + Cl- in the cytosol. 1,1-Dichloroethylene-Epoxide:Glutathione S-(Chloroepoxyethyl)Transferase [2-(S-Glutathionyl)Acetyl-Chloride-Forming] (EC 2.5.1.18), encoded by sas:SAS0873 or abs:AZOBR_p1130155.
- TCE + GSH <-> DCVG + H+ + Cl- in the cytosol. Trichloroethene:Glutathione S-(1,2-Dichlorovinyl)Transferase (EC 2.5.1.18), encoded by sas:SAS0873 or abs:AZOBR_p1130155.
- GSH + 2-(S-Glutathionyl)acetyl chloride <-> 2-(S-Glutathionyl)acetyl glutathione + H+ + Cl- in the cytosol. 2-(S-Glutathionyl)Acetyl-Chloride:Glutathione 2-(S-Glutathionyl)Acetyltransferase (EC 2.5.1.18), encoded by sas:SAS0873 or abs:AZOBR_p1130155.
- Chloroacetyl chloride + GSH <-> S-(2-Chloroacetyl)glutathione + H+ + Cl- in the cytosol. Chloroacetyl-Chloride:Glutathione S-Chloroacetyltransferase (EC 2.5.1.18), encoded by sas:SAS0873 or abs:AZOBR_p1130155.
- 1-Nitronaphthalene-5,6-oxide + GSH <-> 1-Nitro-5-hydroxy-6-glutathionyl-5,6-dihydronaphthalene in the cytosol. 1-Nitro-5-Hydroxy-6-Glutathionyl-5,6-Dihydronaphthalene Glutathione-Lyase (Epoxide-Forming) (EC 2.5.1.18), encoded by sas:SAS0873 or abs:AZOBR_p1130155.
- 1-Nitronaphthalene-7,8-oxide + GSH <-> 1-Nitro-7-hydroxy-8-glutathionyl-7,8-dihydronaphthalene in the cytosol. 1-Nitro-7-Hydroxy-8-Glutathionyl-7,8-Dihydronaphthalene Glutathione-Lyase (Epoxide-Forming) (EC 2.5.1.18), encoded by sas:SAS0873 or abs:AZOBR_p1130155.
- Bromobenzene-2,3-oxide + GSH <-> 2,3-Dihydro-2-S-glutathionyl-3-hydroxy bromobenzene in the cytosol. 2,3-Dihydro-2-S-Glutathionyl-3-Hydroxy Bromobenzene Glutathione-Lyase (Epoxide-Forming) (EC 2.5.1.18), encoded by sas:SAS0873 or abs:AZOBR_p1130155.
- Benzo[a]pyrene-cis-7,8-dihydrodiol + GSH <-> 7,8-Dihydro-7-hydroxy-8-S-glutathionyl-benzo[a]pyrene + H2O in the cytosol. 7,8-dihydro-7-hydroxy-8-S-glutathionyl-benzo[a]pyrene hydrolase (EC 2.5.1.18), encoded by sas:SAS0873 or abs:AZOBR_p1130155.
- (1S,2R)-Naphthalene epoxide + GSH <-> (1S)-Hydroxy-(2S)-glutathionyl-1,2-dihydronaphthalene in the cytosol. (1S)-Hydroxy-(2S)-Glutathionyl-1,2-Dihydronaphthalene Glutathione-Lyase (Epoxide-Forming) (EC 2.5.1.18), encoded by sas:SAS0873 or abs:AZOBR_p1130155.
- 2,2-Dichloroacetaldehyde + GSH <-> S-(2,2-Dichloro-1-hydroxy)ethyl glutathione in the cytosol. S-(2,2-Dichloro-1-Hydroxy)Ethyl-Glutathione 2,2-Dichloroacetaldehyde-Lyase (Glutathione-Forming) (EC 2.5.1.18), encoded by sas:SAS0873 or abs:AZOBR_p1130155.
- Benzo[a]pyrene-4,5-oxide + GSH <-> 4,5-Dihydro-4-hydroxy-5-S-glutathionyl-benzo[a]pyrene in the cytosol. 4,5-Dihydro-4-Hydroxy-5-S-Glutathionyl-Benzo[A]Pyrene Glutathione-Lyase (Epoxide-Forming) (EC 2.5.1.18), encoded by sas:SAS0873 or abs:AZOBR_p1130155.
- 2-Bromoacetaldehyde + GSH <-> HBr + S-(Formylmethyl)glutathione + H+ in the cytosol. 2-Bromoacetaldehyde:Glutathione S-(Formylmethyl)Transferase (EC 2.5.1.18), encoded by sas:SAS0873 or abs:AZOBR_p1130155.
- 1,2-Dibromoethane + GSH <-> Glutathione episulfonium ion + H+ + 2 HBr in the cytosol. 1,2-Dibromoethane:Glutathione Ethylenetransferase (EC 2.5.1.18), encoded by sas:SAS0873 or abs:AZOBR_p1130155.
- GSH + (1S,2R)-Naphthalene epoxide <-> (1R)-Glutathionyl-(2R)-hydroxy-1,2-dihydronaphthalene in the cytosol. (1R)-Glutathionyl-(2R)-Hydroxy-1,2-Dihydronaphthalene Glutathione-Lyase (Epoxide-Forming) (EC 2.5.1.18), encoded by sas:SAS0873 or abs:AZOBR_p1130155.
- Bromobenzene-3,4-oxide + GSH <-> 3,4-Dihydro-3-hydroxy-4-S-glutathionyl bromobenzene in the cytosol. 3,4-Dihydro-3-Hydroxy-4-S-Glutathionyl Bromobenzene Glutathione-Lyase (Epoxide-Forming) (EC 2.5.1.18), encoded by sas:SAS0873 or abs:AZOBR_p1130155.
- GSH + 1-Nitronaphthalene-5,6-oxide <-> 1-Nitro-5-glutathionyl-6-hydroxy-5,6-dihydronaphthalene in the cytosol. 1-Nitro-5-Glutathionyl-6-Hydroxy-5,6-Dihydronaphthalene Glutathione-Lyase (Epoxide-Forming) (EC 2.5.1.18), encoded by sas:SAS0873 or abs:AZOBR_p1130155.
- (1R,2S)-Naphthalene epoxide + GSH <-> (1R)-Hydroxy-(2R)-glutathionyl-1,2-dihydronaphthalene in the cytosol. (1R)-Hydroxy-(2R)-Glutathionyl-1,2-Dihydronaphthalene Glutathione-Lyase (Epoxide-Forming) (EC 2.5.1.18), encoded by sas:SAS0873 or abs:AZOBR_p1130155.
- GSH + 1-Nitronaphthalene-7,8-oxide <-> 1-Nitro-7-glutathionyl-8-hydroxy-7,8-dihydronaphthalene in the cytosol. 1-Nitro-7-Glutathionyl-8-Hydroxy-7,8-Dihydronaphthalene Glutathione-Lyase (Epoxide-Forming) (EC 2.5.1.18), encoded by sas:SAS0873 or abs:AZOBR_p1130155.

Subsystem: Metabolism of xenobiotics by cytochrome P450